Valine, leucine, and isoleucine metabolism in Staphylococcus aureus M1510
Subsystem of AGORA2 Staphylococcus aureus M1510, a genome-scale metabolic model of Staphylococcus aureus M1510, version 2.01. It holds 33 reactions and 26 genes.

1. (S)-2-methylbutanoyl-CoA:enzyme N6-(dihydrolipoyl)lysine S-(2-methylbutanoyl)transferase (2MEBCOADH), EC 2.3.1.168
   2-methylbutanoyl-CoA(4-) + dihydrolipoamide <=> S-(2-Methylbutanoyl)-dihydrolipoamide + CoA  (cytosol)
   Genes: WWS_RS11635

2. 3-methylbutanoyl-CoA:enzyme N6-(dihydrolipoyl)lysine (3MEBCOADH), EC 2.3.1.168
   dihydrolipoamide + Isovaleryl-CoA <=> S-(2-Methylbutanoyl)-dihydrolipoamide + CoA  (cytosol)
   Genes: WWS_RS11635

3. LPAMMBT2, EC 1.2.4.4
   2-Methyl-1-hydroxybutyl-TPP + lipoamide <=> S-(2-Methylbutanoyl)-dihydrolipoamide + Thiamine diphosphate  (cytosol)
   Genes: WWS_RS11640 and WWS_RS11645

4. Branched-chain alpha-keto acid dehydrogenase, E1 component, beta subunit (EC 1.2.4.4) (3MOBDC2)
   3-methyl-2-oxobutanoate + H+ + Thiamine diphosphate => 2-Methyl-1-hydroxypropyl-TPP + CO2  (cytosol)
   Genes: WWS_RS11645 and WWS_RS11640

5. LPAMMPT, EC 1.2.4.4
   2-Methyl-1-hydroxypropyl-TPP + lipoamide <=> S-(2-Methylpropanoyl)-dihydrolipoamide + Thiamine diphosphate  (cytosol)
   Genes: WWS_RS11640 and WWS_RS11645

6. 2-methylpropanoyl-coa[c]:enzyme N6-(dihydrolipoyl)lysine (DHLCOALT), EC 2.3.1.168
   dihydrolipoamide + isobutyryl-CoA(4-) <=> S-(2-Methylpropanoyl)-dihydrolipoamide + CoA  (cytosol)
   Genes: WWS_RS11635

7. 3 methyl 2 oxopentanoate decarboxylase (3MOPDC2), EC 1.2.4.4
   3-methyl-2-oxopentanoate + H+ + Thiamine diphosphate => 2-Methyl-1-hydroxybutyl-TPP + CO2  (cytosol)
   Genes: WWS_RS11640 and WWS_RS11645

8. 4-methyl-2-oxopentanoate decarboxylase (4MOPDC2), EC 1.2.4.4
   4-methyl-2-oxopentanoate + H+ + Thiamine diphosphate => 3-Methyl-1-hydroxybutyl-TPP + CO2  (cytosol)
   Genes: WWS_RS11640 and WWS_RS11645

9. LPAMMBT, EC 1.2.4.4
   3-Methyl-1-hydroxybutyl-TPP + lipoamide <=> S-(3-Methylbutanoyl)-dihydrolipoamide + Thiamine diphosphate  (cytosol)
   Genes: WWS_RS11640 and WWS_RS11645

10. (S)-2-Aceto-2-hydroxybutanoate pyruvate-lyase (carboxylating) (ACHBPL), EC 2.2.1.6
   2-Oxobutanoate + Hydroxy ethyl Thiamin diphosphate <=> (S)-2-Aceto-2-hydroxybutanoate + Thiamine diphosphate  (cytosol)
   Genes: 1169277.3.2046_6.peg or 1169277.3.2047_7.peg

11. (S)-2-Aceto-2-hydroxybutanoate isomerase (2AHBUTI), EC 1.1.1.86, 5.4.99.3
   (S)-2-Aceto-2-hydroxybutanoate <=> (R)-3-Hydroxy-3-methyl-2-oxopentanoate  (cytosol)
   Genes: WWS_RS14430

12. (R)-2,3-Dihydroxy-3-methylpentanoate:NADP+ oxidoreductase (23DHMPO), EC 1.1.1.86
   (R)-2,3-Dihydroxy-3-methylpentanoate + NADP+ <=> (R)-3-Hydroxy-3-methyl-2-oxopentanoate + H+ + NADPH  (cytosol)
   Genes: WWS_RS14430

13. ketol-acid reductoisomerase (2-Acetolactate) (KARA2), EC 1.1.1.86
   (S)-2-Aceto-2-hydroxybutanoate + H+ + NADPH <=> (R)-2,3-Dihydroxy-3-methylpentanoate + NADP+  (cytosol)
   Genes: 1169277.3.2048.peg

14. Dihydroxy-acid dehydratase (2,3-dihydroxy-3-methylpentanoate) (DHAD2), EC 4.2.1.9
   (R)-2,3-Dihydroxy-3-methylpentanoate => 3-methyl-2-oxopentanoate + H2O  (cytosol)
   Genes: 1169277.3.2045.peg

15. Isoleucine Transaminase (ILETA), EC 2.6.1.42
   2-Oxoglutarate + L-isoleucine <=> 3-methyl-2-oxopentanoate + L-glutamate  (cytosol)
   Genes: 1169277.3.479_18.peg

16. Leucine Transaminase (LEUTA), EC 2.6.1.42, 2.6.1.6, 2.6.1.67
   2-Oxoglutarate + L-leucine <=> 4-methyl-2-oxopentanoate + L-glutamate  (cytosol)
   Genes: 1169277.3.479_18.peg

17. Valine Transaminase (VALTA), EC 2.6.1.42, 2.6.1.6
   2-Oxoglutarate + L-valine <=> 3-methyl-2-oxobutanoate + L-glutamate  (cytosol)
   Genes: 1169277.3.479_18.peg

18. 3-methyl-2-oxobutanoate synthase (3MOBS), EC 2.3.3.13, 4.1.3.12
   3-Carboxy-3-hydroxy-4-methylpentanoate + CoA + H+ <=> 3-methyl-2-oxobutanoate + Acetyl-CoA + H2O  (cytosol)
   Genes: 1169277.3.2049.peg

19. pyruvatethiamin diphosphate acetaldehydetransferase (ACLS_a), EC 2.2.1.6
   H+ + Pyruvate + Thiamine diphosphate => CO2 + Hydroxy ethyl Thiamin diphosphate  (cytosol)
   Genes: WWS_RS04830 or (WWS_RS14420 and WWS_RS14425) or WWS_RS15210 or (WWS_RS08950 and WWS_RS08955)

20. 2-Acetolactate pyruvate-lyase (carboxylating) (ACLS_b), EC 2.2.1.6
   (S)-2-Acetolactate + Thiamine diphosphate <=> Hydroxy ethyl Thiamin diphosphate + Pyruvate  (cytosol)
   Genes: 1169277.3.2046_6.peg or 1169277.3.2047_7.peg

21. Lipoamide synthase (LPAMS), EC 1.2.4.1
   S-Acetyldihydrolipoamide + Thiamine diphosphate => Hydroxy ethyl Thiamin diphosphate + lipoamide  (cytosol)
   Genes: WWS_RS08950 and WWS_RS08955

22. (S)-2-methylbutanoyl-CoA:oxygen 2,3-oxidoreductase (ACOAD20), EC 1.3.8.1
   2 2-methylbutanoyl-CoA(4-) + O2 => 2 2-methylcrotonoyl-CoA(4-) + 2 H2O  (cytosol)
   Genes: WWS_RS15575 or WWS_RS04765

23. dihydroxy-acid dehydratase (2,3-dihydroxy-3-methylbutanoate) (DHAD1), EC 4.2.1.9
   (R)-2,3-Dihydroxy-3-methylbutanoate => 3-methyl-2-oxobutanoate + H2O  (cytosol)
   Genes: 1169277.3.2045.peg

24. 3 hydroxyisobutyrate dehydrogenase (HIBD), EC 1.1.1.31
   3-hydroxy-2-methylpropanoate + NAD+ => 2-methyl-3-oxopropanoate + H+ + NADH  (cytosol)
   Genes: WWS_RS05050 or WWS_RS15875

25. (2R,3S)-3-methylmalate:NAD+ oxidoreductase (IPMD2)
   D-erythro-3-Methylmalate + NAD+ => 2-Oxobutanoate + CO2 + NADH  (cytosol)
   Genes: 1169277.3.2050.peg

26. 3-isopropylmalate dehydrogenase (EC 1.1.1.85) (IPMDr)
   3-Carboxy-2-hydroxy-4-methylpentanoate + NAD+ <=> 3-Carboxy-4-methyl-2-oxopentanoate + H+ + NADH  (cytosol)
   Genes: 1169277.3.2050.peg

27. 2-Oxo-4-methyl-3-carboxypentanoate decarboxylation (OMCDC), EC 1.1.1.85
   3-Carboxy-4-methyl-2-oxopentanoate + H+ => 4-methyl-2-oxopentanoate + CO2  (cytosol)

28. 3-isopropylmalate dehydratase (IPPMIa), EC 4.2.1.33
   3-Carboxy-2-hydroxy-4-methylpentanoate <=> 2-Isopropylmaleate + H2O  (cytosol)
   Genes: 1169277.3.2051_15.peg or 1169277.3.2052_16.peg

29. 2-isopropylmalate hydratase (IPPMIb), EC 4.2.1.33
   2-Isopropylmaleate + H2O <=> 3-Carboxy-3-hydroxy-4-methylpentanoate  (cytosol)
   Genes: 1169277.3.2051_15.peg or 1169277.3.2052_16.peg

30. ketol-acid reductoisomerase (2,3-dihydroxy-3-methylbutanoate) (KARA1), EC 1.1.1.86
   (R)-2,3-Dihydroxy-3-methylbutanoate + NADP+ <=> (S)-2-Acetolactate + H+ + NADPH  (cytosol)
   Genes: 1169277.3.2048.peg

31. (S)-2-Acetolactate isomerase (ALACI), EC 5.4.99.3, 1.1.1.86
   (S)-2-Acetolactate <=> 2-Oxo-3-hydroxyisovalerate  (cytosol)
   Genes: 1169277.3.2048.peg

32. ketol-acid reductoisomerase (2,3-dihydroxy-3-methylbutanoate) (KARA3), EC 1.1.1.86
   (R)-2,3-Dihydroxy-3-methylbutanoate + NADP+ <=> 2-Oxo-3-hydroxyisovalerate + H+ + NADPH  (cytosol)
   Genes: 1169277.3.2048.peg

33. 2-Methylacetyl-CoA thiolase (MACCOAT), EC 2.3.1.16
   2-methylacetoacetyl-CoA(4-) + CoA => Acetyl-CoA + Propanoyl-CoA  (cytosol)
   Genes: WWS_RS06680 or WWS_RS05635 or WWS_RS05045